Xylan Metabolism in an organism or community that the file does not name
Subsystem of SRR9205712.asm1 (Gibbons-Lab/2021_microbiome_course_data), a genome-scale metabolic model of an organism or community that the file does not name. It holds 5 reactions and 4 genes.
The model file names no subsystems; reactions are grouped by the subsystem or pathway that their identifiers have in BiGG, VMH, KEGG or MetaCyc, so a group may be only a fragment of its pathway.

1. Alpha-glucuronidase, de-branching xylan
   H2O + Xylan (4 backbone units, 1 glcur side chain) <=> D-Glucuronate + Xylotetraose  (cytosol)
   Genes: k141_128_82

2. Exo-xylosidase
   3 H2O + Xylotetraose <=> 4 D-Xylose  (cytosol)
   Genes: k141_51_90 or k141_6_55

3. Exo-xylosidase
   2 H2O + Xylotriose <=> 3 D-Xylose  (cytosol)
   Genes: k141_51_90 or k141_6_55

4. Exo-xylosidase
   H2O + Xylobiose <=> 2 D-Xylose  (cytosol)
   Genes: k141_51_90 or k141_6_55

5. Xylanase (endo-acting) (extracellular)
   H2O + Xylan (8 backbone units, 2 glcur side chain) => 2 Xylan (4 backbone units, 1 glcur side chain)  (extracellular space)
   Genes: k141_128_80